One subsystem of 370_genome (pavan-kumar-s/community_modelling), a genome-scale metabolic model of an organism or community that the file does not name: 5 reactions and 2 genes.

reaction | equation | compartment | EC | gene rule | PMID
L-serine ammonia-lyase | L-Serine → Pyruvate + NH3 | cytosol | 4.3.1.17, 4.2.1.13 | NODE_3_527812_528996 | -
L-threonine ammonia-lyase (2-oxobutanoate-forming) | L-Threonine → NH3 + 2-Oxobutyrate | cytosol | 4.3.1.19, 4.2.1.16 | NODE_3_527812_528996 | -
3-methyl-2-oxobutanoate:NAD+ oxidoreductase (CoA-mehtylpropanoylating) | NAD + CoA + 3-Methyl-2-oxobutanoate → CO2 + NADH + Isobutyryl-CoA | cytosol | 1.2.1.25 | NODE_1_258331_256850 | -
4-methyl-2-oxopentanoate:NAD+ oxidoreductase (CoA-mehtylpropanoylating) | NAD + CoA + 4MOP → CO2 + NADH + Isovaleryl-CoA | cytosol | 1.2.1.25 | NODE_1_258331_256850 | -
(S)-3-methyl-2-oxopentanoate:NAD+ 2-oxidoreductase (CoA-methylbutanoylating) | NAD + CoA + 3MOP → CO2 + NADH + 2-Methylbutyryl-CoA | cytosol | 1.2.1.25 | NODE_1_258331_256850 | -

Genes: NODE_3_527812_528996, NODE_1_258331_256850

Subsystem: L-threonine degradation V